Benzoate degradation in Streptococcus sp. HSISS3
Subsystem of 1316412.3 (emmamglass/PATHGENN), a genome-scale metabolic model of Streptococcus sp. HSISS3. It holds 6 reactions and 9 genes.
The model file names no subsystems; reactions are grouped by the subsystem or pathway that their identifiers have in BiGG, VMH, KEGG or MetaCyc, so a group may be only a fragment of its pathway.
Identifiers like cpat:CLPA_c31130 are KEGG genes, often of other species, which seem to stand in for this genome's matching genes.

1. 4-Carboxymuconolactone carboxy-lyase (rxn02483_c), EC 4.1.1.44
   4-Carboxymuconolactone + H+ → 3-oxoadipate-enol-lactone + CO2  (cytosol)
   Genes: cpat:CLPA_c31130 or fmi:F0R74_09860

2. 4-Carboxymethylbut-3-en-4-olide enol-lactonohydrolase (rxn02144_c), EC 3.1.1.24
   3-oxoadipate-enol-lactone + H2O ⇌ 3-Oxoadipate + H+  (cytosol)
   Genes: mhi:Mhar_0725 or seqi:A6J79_05725 or ial:IALB_0041

3. dicarboxylate 3oxoacyl-coa thiolase (c7:0) (rxn03866_c), EC 2.3.1.-
   3-Ketopimelyl-CoA + CoA ⇌ Glutaryl-CoA + Acetyl-CoA  (cytosol)
   Genes: msd:MYSTI_05634

4. Catechol:oxygen 2,3-oxidoreductase(decyclizing) (rxn00587_c), EC 1.13.11.2
   Catechol + O2 → 2-Hydroxymuconic semialdehyde + H+  (cytosol)
   Genes: ssah:HSISS4_01223 or emu:EMQU_2386

5. 2,3-dihydroxybenzenesulfonate 2,3-dioxygenase (rxn07602_c), EC 1.13.11.2
   3-Sulfocatechol + H2O + O2 → 2 H+ + Sulfite + 2-Hydroxymuconate  (cytosol)
   Genes: ssah:HSISS4_01223 or emu:EMQU_2386

6. 4-oxalocrotonate tautomerase (rxn02788_c), EC 5.3.2.-, 5.3.2.6
   2-Hydroxymuconate ⇌ 4-Oxalocrotonate  (cytosol)
   Genes: sif:Sinf_0835